1310.8 (emmamglass/Bacterial_Pathogens_GENRE_Database): Terpenoid backbone biosynthesis
Organism: Streptococcus sobrinus
12 reactions and 10 genes.
The model file names no subsystems; reactions are grouped by the subsystem or pathway that their identifiers have in BiGG, VMH, KEGG or MetaCyc, so a group may be only a fragment of its pathway.
Identifiers like ssob:DK181_05435 are KEGG genes, often of other species, which seem to stand in for this genome's matching genes.

- Mevalonic acid + 2 NAD + CoA <-> HMG-CoA + 2 NADH + 2 H+ in the cytosol. Hydroxymethylglutaryl-Coa Reductase (EC 1.1.1.88), encoded by ssob:DK181_05435.
- 1-Hydroxy-2-methyl-2-butenyl 4-diphosphate + NADH + H+ -> H2O + NAD + DMAPP in the cytosol. (E)-4-hydroxy-3-methylbut-2-en-1-yl diphosphate reductase (EC 1.17.1.2), encoded by sth:STH1670 or piv:NCTC13079_00754.
- Isopentenyldiphosphate <-> DMAPP in the cytosol. Isopentenylpyrophosphate Isomerase (EC 5.3.3.2), encoded by ssob:DK181_05515.
- Isopentenyldiphosphate + DMAPP -> PPi + H+ + Geranyldiphosphate in the cytosol. (2E,6E)-farnesyl diphosphate synthetase (EC 2.5.1.1), encoded by ssob:DK181_03310.
- Geranyldiphosphate + Isopentenyldiphosphate -> Farnesyldiphosphate + PPi + H+ in the cytosol. (2E,6E)-farnesyl diphosphate synthase (EC 2.5.1.10), encoded by ssob:DK181_03310.
- Isopentenyldiphosphate + Farnesyldiphosphate -> Geranylgeranyl diphosphate + PPi + H+ in the cytosol. Trans,Trans-Farnesyl-Diphosphate:Isopentenyl-Diphosphate Farnesyltranstransferase (EC 2.5.1.29), encoded by ssob:DK181_03310.
- NADPH + H+ + 1-Hydroxy-2-methyl-2-butenyl 4-diphosphate -> H2O + NADP + Isopentenyldiphosphate in the cytosol. (E)-4-hydroxy-3-methylbut-2-en-1-yl diphosphate reductase (EC 1.17.1.2), encoded by sth:STH1670 or piv:NCTC13079_00754.
- trans,trans,cis-Geranylgeranyl diphosphate + 7 Isopentenyldiphosphate -> 7 PPi + 7 H+ + Bactoprenyl diphosphate in the cytosol. Di-Trans,Poly-Cis-Decaprenyl-Diphosphate:Isopentenyl-Diphosphate (EC 2.5.1.31), encoded by ssob:DK181_09800.
- ATP + H+ + 5-phosphomevalonate <-> ADP + 5-diphosphomevalonate in the cytosol. Atp:(R)-5-Phosphomevalonate Phosphotransferase (EC 2.7.4.2), encoded by ssob:DK181_05520.
- 5-diphosphomevalonate + ATP -> Isopentenyldiphosphate + ADP + Phosphate + CO2 in the cytosol. Atp:(R)-5-Diphosphomevalonate Carboxy-Lyase (Adding Atp; Isopentenyl-Diphosphate-Forming) (EC 4.1.1.33), encoded by ssob:DK181_05525.
- S-Farnesyl protein + H2O <-> Peptide + Protein C-terminal S-farnesyl-L-cysteine in the cytosol. CAAX protease (EC 3.4.22.-, 3.4.24.84), encoded by ttr:Tter_1723.
- Protein C-terminal S-farnesyl-L-cysteine + S-Adenosyl-L-methionine <-> Protein C-terminal S-farnesyl-L-cysteine methyl ester + S-Adenosyl-homocysteine in the cytosol. Protein-S Isoprenylcysteine O-Methyltransferase (EC 2.1.1.100), encoded by xtn:FD63_00170.